Listeria_monocytogenes_4a_L99 (opencobra/cobratoolbox): Nucleotide interconversion
Organism: Listeria monocytogenes
53 reactions and 25 genes.

1. adenylate kinase (ADK1), EC 2.7.4.3
   ATP + AMP <=> 2 ADP  (cytosol)
   Genes: 565047.3.peg.2712

2. adenylate kinase (Inorganic triphosphate) (ADK2), EC 2.7.4.3
   AMP + triphosphate(5-) <=> Diphosphate + ADP  (cytosol)
   Genes: 565047.3.peg.2712

3. adenylate cyclase (ADNCYC), EC 4.6.1.1
   ATP => Diphosphate + 3',5'-cyclic AMP(1-)  (cytosol)
   Genes: 565047.3.peg.991

4. ADPribose diphosphatase (ADPRDP), EC 3.6.1.13
   H2O + ADPribose => 2 H+ + AMP + alpha-D-Ribose 5-phosphate  (cytosol)
   Genes: 565047.3.peg.2049 or 565047.3.peg.504

5. adenylosuccinate synthase (ADSS), EC 6.3.4.4
   GTP + L-aspartate(1-) + IMP => 2 H+ + phosphate + GDP + N6-(1,2-Dicarboxyethyl)-AMP  (cytosol)
   Genes: 565047.3.peg.50

6. 3',5'-bisphosphate nucleotidase (BPNT), EC 3.1.3.7, 3.1.3.97
   H2O + adenosine 3',5'-bismonophosphate(4-) => phosphate + AMP  (cytosol)

7. ATPcytidine 5-phosphotransferase (CYTDK1), EC 2.7.1.213, 2.7.1.48
   ATP + Cytidine => H+ + ADP + CMP  (cytosol)
   Genes: 565047.3.peg.1575

8. cytidine kinase (GTP) (CYTDK2), EC 2.7.1.213, 2.7.1.48
   GTP + Cytidine => H+ + GDP + CMP  (cytosol)
   Genes: 565047.3.peg.1575

9. cytidylate kinase (CMP) (CYTK1), EC 2.7.4.14, 2.7.4.25
   ATP + CMP <=> ADP + CDP  (cytosol)
   Genes: 565047.3.peg.2022

10. nucleoside-diphosphate kinase (ATP:CDP) (NDPK3), EC 2.7.4.6
   ATP + CDP <=> ADP + CTP  (cytosol)
   Genes: 565047.3.peg.2012

11. ribonucleoside-triphosphate reductase (CTP) (RNTR3), EC 1.17.4.2
   Reduced thioredoxin + CTP => H2O + Oxidized thioredoxin + dCTP  (cytosol)
   Genes: 565047.3.peg.304

12. nucleoside-diphosphate kinase (ATP:dCDP) (NDPK7), EC 2.7.4.6
   ATP + dCDP <=> ADP + dCTP  (cytosol)
   Genes: 565047.3.peg.2012

13. ribonucleoside-diphosphate reductase (CDP) (RNDR3), EC 1.17.4.1
   Reduced thioredoxin + CDP => H2O + Oxidized thioredoxin + dCDP  (cytosol)
   Genes: 565047.3.peg.2245 or 565047.3.peg.2246

14. cytidylate kinase (dCMP) (CYTK2), EC 2.7.4.13, 2.7.4.14, 2.7.4.25
   ATP + dCMP <=> ADP + dCDP  (cytosol)
   Genes: 565047.3.peg.2022

15. deoxyuridine kinase (ATP:Deoxyuridine) (DURIK1), EC 2.7.1.145, 2.7.1.21
   ATP + Deoxyuridine => H+ + ADP + dUMP  (cytosol)
   Genes: 565047.3.peg.2578

16. thymidylate synthase (TMDS), EC 2.1.1.45
   dUMP + 5,10-Methylenetetrahydrofolate => 7,8-Dihydrofolate + dTMP  (cytosol)
   Genes: 565047.3.peg.1957

17. dTMP kinase (DTMPK), EC 2.7.4.12, 2.7.4.13, 2.7.4.9
   ATP + dTMP => ADP + dTDP  (cytosol)
   Genes: 565047.3.peg.2793

18. nucleoside-diphosphate kinase (ATP:dTDP) (NDPK4), EC 2.7.4.6
   ATP + dTDP <=> ADP + dTTP  (cytosol)
   Genes: 565047.3.peg.2012

19. ATP:dUMP phosphotransferase (URIDK3)
   ATP + dUMP <=> ADP + dUDP  (cytosol)
   Genes: 565047.3.peg.1390

20. Nucleoside-diphosphate kinase (ATP:dUDP) (NDPK6), EC 2.7.4.6
   ATP + dUDP <=> ADP + dUTP  (cytosol)
   Genes: 565047.3.peg.2012

21. deoxyuridine phosphorylase (DURIPP), EC 2.4.2.1, 2.4.2.2, 2.4.2.3
   phosphate + Deoxyuridine <=> 2-Deoxy-D-ribose 1-phosphate + uracil  (cytosol)
   Genes: 565047.3.peg.2070 or (565047.3.peg.1939 or 565047.3.peg.2036)

22. IMP dehydrogenase (IMPD), EC 1.1.1.205
   H2O + NAD+ + IMP => H+ + NADH + Xanthosine 5'-phosphate  (cytosol)
   Genes: 565047.3.peg.2862 or 565047.3.peg.157

23. GMP synthase (GMPS2), EC 6.3.5.2
   H2O + ATP + L-glutamine + Xanthosine 5'-phosphate => 2 H+ + AMP + Diphosphate + L-glutamate(1-) + GMP  (cytosol)

24. guanylate kinase (GMP:ATP) (GK1), EC 2.7.4.8
   ATP + GMP <=> ADP + GDP  (cytosol)
   Genes: 565047.3.peg.1909

25. guanylate kinase (GMPdATP) (GK2), EC 2.7.4.8
   GMP + dATP <=> GDP + dADP  (cytosol)
   Genes: 565047.3.peg.1909

26. Nucleoside-diphosphate kinase (ATP:dADP) (NDPK8), EC 2.7.4.6
   ATP + dADP <=> ADP + dATP  (cytosol)
   Genes: 565047.3.peg.2012

27. ATP:AMP phosphotransferase Purine metabolism EC:2.7.4.11 (r0345)
   ATP + dAMP(2-) <=> ADP + dADP  (cytosol)
   Genes: 565047.3.peg.2712

28. 5'-nucleotidase (GMP) (NTD9), EC 3.1.3.5
   H2O + GMP => phosphate + Guanosine  (cytosol)
   Genes: 565047.3.peg.155

29. 5'-nucleotidase (XMP) (NTD10), EC 3.1.3.5
   H2O + Xanthosine 5'-phosphate => phosphate + xanthosine  (cytosol)
   Genes: 565047.3.peg.155

30. purine-nucleoside phosphorylase (Xanthosine) (PUNP7), EC 2.4.2.-, 2.4.2.1
   phosphate + xanthosine <=> alpha-D-Ribose 1-phosphate + Xanthine  (cytosol)
   Genes: 565047.3.peg.1939 or 565047.3.peg.2036

31. purine-nucleoside phosphorylase (Adenosine) (PUNP1), EC 2.4.2.1
   phosphate + Adenosine <=> Adenine + alpha-D-Ribose 1-phosphate  (cytosol)
   Genes: 565047.3.peg.1939 or 565047.3.peg.2036

32. adenine deaminase (ADD), EC 3.5.4.2
   H2O + H+ + Adenine => Hypoxanthine + Ammonium  (cytosol)
   Genes: 565047.3.peg.1819

33. nucleoside-diphosphate kinase (ATP:GDP) (NDPK1), EC 2.7.4.6
   ATP + GDP <=> GTP + ADP  (cytosol)
   Genes: 565047.3.peg.2012

34. nucleoside-diphosphate kinase (ATP:UDP) (NDPK2), EC 2.7.4.6
   ATP + UDP <=> ADP + UTP  (cytosol)
   Genes: 565047.3.peg.2012

35. CTP synthase (NH3) (CTPS1), EC 6.3.4.2
   ATP + Ammonium + UTP => 2 H+ + phosphate + ADP + CTP  (cytosol)
   Genes: 565047.3.peg.2592

36. UTPcytidine 5-phosphotransferase (CYTDK4)
   UTP + Cytidine => H+ + UDP + CMP  (cytosol)
   Genes: 565047.3.peg.1575

37. ribonucleoside-triphosphate reductase (UTP) (RNTR4), EC 1.17.4.2
   Reduced thioredoxin + UTP => H2O + Oxidized thioredoxin + dUTP  (cytosol)
   Genes: 565047.3.peg.304

38. 5'-nucleotidase (AMP) (NTD7), EC 3.1.3.5
   H2O + AMP => phosphate + Adenosine  (cytosol)
   Genes: 565047.3.peg.155

39. ribonucleoside-diphosphate reductase (ADP) (RNDR1), EC 1.17.4.1
   ADP + Reduced thioredoxin => H2O + Oxidized thioredoxin + dADP  (cytosol)
   Genes: 565047.3.peg.2245 or 565047.3.peg.2246

40. ribonucleoside-diphosphate reductase (GDP) (RNDR2), EC 1.17.4.1
   GDP + Reduced thioredoxin => H2O + Oxidized thioredoxin + dGDP  (cytosol)
   Genes: 565047.3.peg.2245 or 565047.3.peg.2246

41. deoxyguanylate kinase (dGMP:ATP) (DGK1), EC 2.7.4.12, 2.7.4.13, 2.7.4.8
   ATP + dGMP <=> ADP + dGDP  (cytosol)
   Genes: 565047.3.peg.1909

42. Nucleoside-diphosphate kinase (ATP:dGDP) (NDPK5), EC 2.7.4.6
   ATP + dGDP <=> ADP + dGTP  (cytosol)
   Genes: 565047.3.peg.2012

43. ribonucleoside-diphosphate reductase (UDP) (RNDR4), EC 1.17.4.1
   Reduced thioredoxin + UDP => H2O + Oxidized thioredoxin + dUDP  (cytosol)
   Genes: 565047.3.peg.2245 or 565047.3.peg.2246

44. ribonucleoside-triphosphate reductase (ATP) (RNTR1), EC 1.17.4.2
   ATP + Reduced thioredoxin => H2O + Oxidized thioredoxin + dATP  (cytosol)
   Genes: 565047.3.peg.304

45. ribonucleoside-triphosphate reductase (GTP) (RNTR2), EC 1.17.4.2
   GTP + Reduced thioredoxin => H2O + Oxidized thioredoxin + dGTP  (cytosol)
   Genes: 565047.3.peg.304

46. thymidine kinase (ATP:thymidine) (TMDK1), EC 2.7.1.145, 2.7.1.21
   ATP + Thymidine => H+ + ADP + dTMP  (cytosol)
   Genes: 565047.3.peg.2578

47. UMP kinase (UMPK), EC 2.7.4.14, 2.7.4.22, 2.7.4.4
   ATP + UMP <=> ADP + UDP  (cytosol)
   Genes: 565047.3.peg.1390

48. ITPcytidine 5-phosphotransferase (CYTDK3)
   Cytidine + ITP(3-) => H+ + CMP + IDP(3-)  (cytosol)
   Genes: 565047.3.peg.2022

49. nucleoside-diphosphate kinase (ATP:IDP) (NDPK9), EC 2.7.4.6
   ATP + IDP(3-) <=> ADP + ITP(3-)  (cytosol)
   Genes: 565047.3.peg.2012

50. deoxyadenosine kinase (DADNK), EC 2.7.1.145, 2.7.1.74, 2.7.1.76
   ATP + 2-deoxyadenosine => H+ + ADP + dAMP(2-)  (cytosol)
   Genes: 565047.3.peg.1785 and 565047.3.peg.1785

51. 5'-nucleotidase (dAMP) (NTD6), EC 3.1.3.5, 3.1.3.89
   H2O + dAMP(2-) => phosphate + 2-deoxyadenosine  (cytosol)
   Genes: 565047.3.peg.155

52. 5'-nucleotidase (dGMP) (NTD8), EC 3.1.3.5, 3.1.3.89
   H2O + dGMP => phosphate + Deoxyguanosine  (cytosol)
   Genes: 565047.3.peg.155

53. ATP:deoxyguanosine 5-phosphotransferase Purine metabolism EC:2.7.1.113 (r0456)
   ATP + Deoxyguanosine => H+ + ADP + dGMP  (cytosol)
   Genes: 565047.3.peg.1785 and 565047.3.peg.1785